Lactobacillus brantae DSM 23927 (Tjmoutinho/Lactobacillus): Fructose and mannose metabolism
Organism: Lacticaseibacillus brantae DSM 23927
7 reactions and 9 genes.
The model file names no subsystems; reactions are grouped by the subsystem or pathway that their identifiers have in BiGG, VMH, KEGG or MetaCyc, so a group may be only a fragment of its pathway.

1. ATP:6-deoxy-L-galactose 1-phosphotransferase (rxn02262_c), EC 2.7.1.52
   ATP + L-Fucose ⇌ ADP + H+ + L-Fucose 1-phosphate  (cytosol)
   Genes: 1423727_._3_._peg_._284

2. ATP:D-fructose 1-phosphotransferase (rxn00627_c), EC 2.7.1.3
   ATP + D-Fructose ⇌ ADP + H+ + D-fructose-1-phosphate  (cytosol)
   Genes: 1423727_._3_._peg_._1228

3. ATP:D-fructose-1-phosphate 6-phosphotransferase (rxn01492_c), EC 2.7.1.56
   ATP + D-fructose-1-phosphate ⇌ ADP + H+ + D-fructose-1,6-bisphosphate  (cytosol)
   Genes: ((1423727_._3_._peg_._1444 or 1423727_._3_._peg_._997) and 1423727_._3_._peg_._284) or 1423727_._3_._peg_._448

4. D-Fructose 1-phosphate D-glyceraldehyde-3-phosphate-lyase (rxn01870_c), EC 4.1.2.13
   D-fructose-1-phosphate ⇌ Glycerone-phosphate + D-Glyceraldehyde  (cytosol)
   Genes: 1423727_._3_._peg_._1915

5. L-Rhamnulose-1-phosphate lactaldehyde-lyase (rxn01621_c), EC 4.1.2.19
   L-Rhamnulose 1-phosphate ⇌ Glycerone-phosphate + L-Lactaldehyde  (cytosol)
   Genes: 1423727_._3_._peg_._1407

6. ATP:D-glyceraldehyde 3-phosphotransferase (rxn00780_c), EC 2.7.1.28
   ATP + D-Glyceraldehyde ⇌ ADP + H+ + Glyceraldehyde3-phosphate  (cytosol)
   Genes: 1423727_._3_._peg_._1591

7. D-Mannose 6-phosphate 1,6-phosphomutase (rxn01329_c), EC 5.4.2.8
   D-mannose-6-phosphate ⇌ D-Mannose1-phosphate  (cytosol)
   Genes: 1423727_._3_._peg_._65

Genes: 1423727_._3_._peg_._1591, 1423727_._3_._peg_._1444, 1423727_._3_._peg_._997, 1423727_._3_._peg_._284, 1423727_._3_._peg_._448, 1423727_._3_._peg_._1228, 1423727_._3_._peg_._1915, 1423727_._3_._peg_._1407, 1423727_._3_._peg_._65